Cardiolipin Biosynthesis CL(18:1(9Z)/22:5(7Z,10Z,13Z,16Z,19Z)/20:4(5Z,8Z,11Z,14Z)/18:1(11Z)) (SMP0094678, PW095699)

Organism: Rattus norvegicus
Category: Metabolic

Summary
Cardiolipin (CL) is an important component of the inner mitochondrial membrane where it constitutes about 20% of the total lipid composition. It is essential for the optimal function of numerous enzymes that are involved in mitochondrial energy metabolism (Wikipedia). Cardiolipin biosynthesis occurs mainly in the mitochondria, but there also exists an alternative synthesis route for CDP-diacylglycerol that takes place in the endoplasmic reticulum. This second route may supplement this pathway. All membrane-localized enzymes are coloured dark green in the image. First, dihydroxyacetone phosphate (or glycerone phosphate) from glycolysis is used by the cytosolic enzyme glycerol-3-phosphate dehydrogenase [NAD(+)] to synthesize sn-glycerol 3-phosphate. Second, the mitochondrial outer membrane enzyme glycerol-3-phosphate acyltransferase esterifies an acyl-group to the sn-1 position of sn-glycerol 3-phosphate to form 1-acyl-sn-glycerol 3-phosphate (lysophosphatidic acid or LPA). Third, the enzyme 1-acyl-sn-glycerol-3-phosphate acyltransferase converts LPA into phosphatidic acid (PA or 1,2-diacyl-sn-glycerol 3-phosphate) by esterifying an acyl-group to the sn-2 position of the glycerol backbone. PA is then transferred to the inner mitochondrial membrane to continue cardiolipin synthesis. Fourth, magnesium-dependent phosphatidate cytidylyltransferase catalyzes the conversion of PA into CDP-diacylglycerol. Fifth, CDP-diacylglycerol--glycerol-3-phosphate 3-phosphatidyltransferase synthesizes phosphatidylglycerophosphate (PGP). Sixth, phosphatidylglycerophosphatase and protein-tyrosine phosphatase dephosphorylates PGP to form phosphatidylglycerol (PG). Last, cardiolipin synthase catalyzes the synthesis of cardiolipin by transferring a phosphatidyl group from a second CDP-diacylglycerol to PG. It requires a divalent metal cation cofactor.

Reactions and transport
1. NADH + Dihydroxyacetone phosphate + Hydrogen Ion => NAD + Glycerol 3-phosphate; catalyst: Glycerol-3-phosphate dehydrogenase [NAD(+)], cytoplasmic (Gpd1l)
2. Oleoyl-CoA + Glycerol 3-phosphate => Coenzyme A + LPA(18:1(9Z)/0:0); catalyst: Glycerol-3-phosphate acyltransferase 2, mitochondrial (Gpat2)
3. Clupanodonoyl-CoA + LPA(18:1(9Z)/0:0) => Coenzyme A + PA(18:1(9Z)/22:5(7Z,10Z,13Z,16Z,19Z)); catalyst: 1-acylglycerol-3-phosphate O-acyltransferase 1
4. Transport: PA(18:1(9Z)/22:5(7Z,10Z,13Z,16Z,19Z)) [Mitochondrial Outer Membrane] => PA(18:1(9Z)/22:5(7Z,10Z,13Z,16Z,19Z)) [Mitochondrial Inner Membrane]
5. Cytidine triphosphate + PA(18:1(9Z)/22:5(7Z,10Z,13Z,16Z,19Z)) => CDP-DG(18:1(9Z)/22:5(7Z,10Z,13Z,16Z,19Z)) + Pyrophosphate; catalyst: Phosphatidate cytidylyltransferase (Cds2); EC 2.7.7.41
6. CDP-DG(18:1(9Z)/22:5(7Z,10Z,13Z,16Z,19Z)) + Glycerol 3-phosphate => Cytidine monophosphate + PGP(18:1(9Z)/22:5(7Z,10Z,13Z,16Z,19Z)); catalyst: CDP-diacylglycerol--glycerol-3-phosphate 3-phosphatidyltransferase (Pgs1); EC 2.7.8.5
7. Water + PGP(18:1(9Z)/22:5(7Z,10Z,13Z,16Z,19Z)) => PG(18:1(9Z)/22:5(7Z,10Z,13Z,16Z,19Z)) + Phosphate; catalyst: Phosphatidylglycerophosphatase and protein-tyrosine phosphatase 1 (Ptpmt1)
8. CDP-DG(20:4(5Z,8Z,11Z,14Z)/18:1(11Z)) + PG(18:1(9Z)/22:5(7Z,10Z,13Z,16Z,19Z)) => Cytidine monophosphate + CL(18:1(9Z)/22:5(7Z,10Z,13Z,16Z,19Z)/20:4(5Z,8Z,11Z,14Z)/18:1(11Z)); catalyst: Cardiolipin synthase (CMP-forming) (Crls1)

Linked pathways
Glycolysis via Dihydroxyacetone phosphate

Proteins
Phosphatidate cytidylyltransferase (Cds2, G3V8W2); Phosphatidylglycerophosphatase and protein-tyrosine phosphatase 1 (Ptpmt1, G3V7B6); CDP-diacylglycerol--glycerol-3-phosphate 3-phosphatidyltransferase (Pgs1, D4A5W8); Cardiolipin synthase (CMP-forming) (Crls1, Q5U2V5); Glycerol-3-phosphate dehydrogenase [NAD(+)] (Gpd1l, D3ZAP9); Glycerol-3-phosphate acyltransferase 2, mitochondrial (Gpat2, D3ZI76); 1-acylglycerol-3-phosphate O-acyltransferase 1

Metabolites
CDP-DG(18:1(9Z)/22:5(7Z,10Z,13Z,16Z,19Z)); CDP-DG(20:4(5Z,8Z,11Z,14Z)/18:1(11Z)); CL(18:1(9Z)/22:5(7Z,10Z,13Z,16Z,19Z)/20:4(5Z,8Z,11Z,14Z)/18:1(11Z)); Clupanodonoyl-CoA; Coenzyme A; Cytidine monophosphate; Cytidine triphosphate; Dihydroxyacetone phosphate; Glycerol 3-phosphate; Hydrogen Ion; LPA(18:1(9Z)/0:0); NAD; NADH; Oleoyl-CoA; PA(18:1(9Z)/22:5(7Z,10Z,13Z,16Z,19Z)); PG(18:1(9Z)/22:5(7Z,10Z,13Z,16Z,19Z)); PGP(18:1(9Z)/22:5(7Z,10Z,13Z,16Z,19Z)); Phosphate; Pyrophosphate; Water